Path2Models BMID000000140539: Glycolysis / Gluconeogenesis
Organism: Weissella koreensis (strain KACC 15510)
34 reactions and 41 genes.
The model assigns no subsystems; reactions are grouped by the KEGG pathway of their KEGG reaction, so a group may be only a fragment of its pathway. Arrows are two-way because the pipeline did not curate directions.

reaction | equation | compartment | EC | gene rule | PMID
MNXR2184_i: D-fructose-1,6-bisphosphate D-glyceraldehyde-3-phosphate-lyase (glycerone-phosphate-forming) | D-fructofuranose 1,6-bisphosphate(4-) ⇌ D-glyceraldehyde 3-phosphate + glycerone phosphate | intracellular | 4.1.2.13 | fba or MetaCyc_GH3T_61_MONOMER | -
MNXR2549_i: D-glyceraldehyde-3-phosphate:NAD+ oxidoreductase (phosphorylating) | H(+) + NADH(2-) + 3-phosphonato-D-glyceroyl phosphate(4-) ⇌ D-glyceraldehyde 3-phosphate + NAD(+) + phosphate | intracellular | 1.2.1.12, 1.2.1.13, 1.2.1.59 | gap | -
MNXR5115_i: D-glyceraldehyde-3-phosphate aldose-ketose-isomerase | glycerone phosphate ⇌ D-glyceraldehyde 3-phosphate | intracellular | 5.3.1.1 | tpiA or MetaCyc_GH3T_1086_MONOMER | -
MNXR2550_i: D-glyceraldehyde-3-phosphate:NADP+ oxidoreductase (phosphorylating) | H(+) + 3-phosphonato-D-glyceroyl phosphate(4-) + NADPH ⇌ NADP(+) + D-glyceraldehyde 3-phosphate + phosphate | intracellular | 1.2.1.13, 1.2.1.59 | gap or MetaCyc_GH3T_1093_MONOMER | -
MNXR6972_i: D-glyceraldehyde 3-phosphate:NADP+ oxidoreductase | H2O + NADP(+) + D-glyceraldehyde 3-phosphate ⇌ 2 H(+) + 3-phospho-D-glycerate + NADPH | intracellular | 1.2.1.9 | MetaCyc_GH3T_1093_MONOMER | -
MNXR4195_i: 2-Phospho-D-glycerate 2,3-phosphomutase | 3-phospho-D-glycerate ⇌ 2-phospho-D-glycerate | intracellular | 5.4.2.1, 5.4.2.4 | WKK_RS00520 or WKK_RS02180 or gpmA or WKK_RS06170 or MetaCyc_GH3T_109_MONOMER or MetaCyc_GH3T_450_MONOMER or MetaCyc_GH3T_475_MONOMER | -
MNXR1898_i: 2-phospho-D-glycerate hydro-lyase (phosphoenolpyruvate-forming) | H2O + phosphoenolpyruvate ⇌ 2-phospho-D-glycerate | intracellular | 4.2.1.11 | eno or MetaCyc_GH3T_1087_MONOMER | -
MNXR4189_i: ATP:3-phospho-D-glycerate 1-phosphotransferase | 3-phosphonato-D-glyceroyl phosphate(4-) + ADP ⇌ 3-phospho-D-glycerate + ATP | intracellular | 2.7.2.3 | WKK_RS05335 or MetaCyc_GH3T_1094_MONOMER | -
MNXR649_i: Ethanol:NADP+ oxidoreductase | H(+) + NADPH + acetaldehyde ⇌ ethanol + NADP(+) | intracellular | 1.1.1.1, 1.1.1.184, 1.1.1.191, 1.1.1.2, 1.1.1.21, 1.1.1.215, 1.1.1.263, 1.1.1.265, 1.1.1.283, 1.1.1.71, 1.1.1.72, 1.1.1.79, 1.1.1.91 | adhP or adhE or WKK_RS04480 or WKK_RS04505 | -
MNXR648_i: ethanol:NAD+ oxidoreductase | H(+) + NADH(2-) + acetaldehyde ⇌ ethanol + NAD(+) | intracellular | 1.1.1.1, 1.1.1.6, 1.1.1.71, 1.1.1.78 | adhP or adhE or WKK_RS04480 or WKK_RS04505 or MetaCyc_GH3T_30_MONOMER or MetaCyc_GH3T_80_MONOMER or MetaCyc_GH3T_886_MONOMER or MetaCyc_GH3T_919_MONOMER or MetaCyc_GH3T_924_MONOMER | -
MNXR59803_i: ethanol:cytochrome c oxidoreductase | 2 H(+) + 2 ferrocytochrome c + acetaldehyde ⇌ 2 ferricytochrome c + ethanol | intracellular | 1.1.2.8 | adhP or adhE or WKK_RS04480 or WKK_RS04505 | -
MNXR61040_i: ethanol:cytochrome c oxidoreductase | 2 H(+) + 2 a reduced cytochrome cL + acetaldehyde ⇌ ethanol + 2 Cytochrome cL | intracellular | 1.1.2.7 | adhP or adhE or WKK_RS04480 or WKK_RS04505 | -
MNXR60456_i: enzyme N6-(dihydrolipoyl)lysine:NAD+ oxidoreductase | H(+) + NADH(2-) + Enzyme N6-(lipoyl)lysine ⇌ dihydrolipoylprotein + NAD(+) | intracellular | 1.8.1.4 | lpdA or WKK_RS06510 or WKK_RS06515 or WKK_RS06520 | -
MNXR15075_i: acetyl-CoA:enzyme N6-(dihydrolipoyl)lysine S-acetyltransferase | dihydrolipoylprotein + acetyl-CoA(4-) ⇌ CoA + [Dihydrolipoyllysine-residue acetyltransferase] S-acetyldihydrolipoyllysine | intracellular | 2.3.1.12 | WKK_RS06520 or WKK_RS06510 or WKK_RS06515 or lpdA | -
MNXR59470_i: R03270 | H(+) + [Dihydrolipoyllysine-residue acetyltransferase] S-acetyldihydrolipoyllysine + Thiamine diphosphate ⇌ 2-Hydroxyethyl-ThPP + Enzyme N6-(lipoyl)lysine | intracellular | 1.2.4.1 | WKK_RS06510 or WKK_RS06515 or WKK_RS06520 or lpdA | -
MNXR59103_i: pyruvate:thiamin diphosphate acetaldehydetransferase (decarboxylating) | H(+) + H(+) + pyruvate + Thiamine diphosphate ⇌ CO(2) + 2-Hydroxyethyl-ThPP | intracellular | 1.2.4.1, 2.2.1.6, 4.1.1.1 | WKK_RS06510 or WKK_RS06515 or WKK_RS06520 or lpdA or MetaCyc_GH3T_1332_MONOMER | -
MNXR56605_i: pyruvate:ferredoxin 2-oxidoreductase (CoA-acetylating) | H(+) + CO(2) + reduced ferredoxin + acetyl-CoA(4-) ⇌ CoA + oxidized ferredoxin + pyruvate | intracellular | 1.2.7.-, 1.2.7.1 | WKK_RS06510 or WKK_RS06515 or WKK_RS06520 or lpdA | -
MNXR4545_i: ATP:pyruvate 2-O-phosphotransferase | pyruvate + ATP ⇌ H(+) + ADP + phosphoenolpyruvate | intracellular | 2.7.1.40 | pyk or ndk or MetaCyc_GH3T_356_MONOMER | -
MNXR4383_i: ATP:oxaloacetate carboxy-lyase (transphosphorylating;phosphoenolpyruvate-forming) | CO(2) + ADP + phosphoenolpyruvate ⇌ ATP + oxaloacetate | intracellular | 4.1.1.49 | - | -
MNXR3215_i: (S)-Lactate:NAD+ oxidoreductase | H(+) + NADH(2-) + pyruvate ⇌ (S)-lactate + NAD(+) | intracellular | 1.1.1.27 | - | -
MNXR39683_i: D-Fructose-1,6-bisphosphate 1-phosphohydrolase | H2O + D-fructofuranose 1,6-bisphosphate(4-) ⇌ beta-D-fructofuranose 6-phosphate(2-) + phosphate | intracellular | 3.1.3.11 | - | -
MNXR35757_i: alpha-D-Glucose 6-phosphate ketol-isomerase | beta-D-fructofuranose 6-phosphate(2-) ⇌ alpha-D-glucose 6-phosphate(2-) | intracellular | 5.3.1.9 | WKK_RS05160 or MetaCyc_GH3T_1059_MONOMER | -
MNXR34277_i: alpha-D-Glucose 1-phosphate 1,6-phosphomutase | alpha-D-glucose 6-phosphate(2-) ⇌ alpha-D-glucose 1-phosphate(2-) | intracellular | 5.4.2.10, 5.4.2.2, 5.4.2.5, 5.4.2.6, 5.4.2.8 | WKK_RS00625 or MetaCyc_GH3T_131_MONOMER | -
MNXR6501_i: alpha-D-Glucose 6-phosphate ketol-isomerase | alpha-D-glucose 6-phosphate(2-) ⇌ beta-D-glucose 6-phosphate(2-) | intracellular | 5.1.3.15, 5.3.1.9 | WKK_RS05160 | -
MNXR31472_i: D-glucose-6-phosphate aldose-ketose-isomerase | beta-D-fructofuranose 6-phosphate(2-) ⇌ beta-D-glucose 6-phosphate(2-) | intracellular | 5.3.1.9 | WKK_RS05160 or MetaCyc_GH3T_1059_MONOMER | -
MNXR5673_i: ATP:beta-D-glucose 6-phosphotransferase | H(+) + beta-D-glucose 6-phosphate(2-) + ADP ⇌ beta-D-glucose + ATP | intracellular | 2.7.1.1, 2.7.1.2 | WKK_RS04740 or MetaCyc_GH3T_974_MONOMER | -
MNXR6549_i: D-glucose 1-epimerase | beta-D-glucose ⇌ alpha-D-glucose | intracellular | 5.1.3.3 | WKK_RS05155 | -
MNXR14890_i: ATP:alpha-D-glucose 6-phosphotransferase | H(+) + alpha-D-glucose 6-phosphate(2-) + ADP ⇌ ATP + alpha-D-glucose | intracellular | 2.7.1.1, 2.7.1.2 | WKK_RS04740 | -
MNXR14892_i: alpha-D-Glucose 6-phosphate phosphohydrolase | H2O + alpha-D-glucose 6-phosphate(2-) ⇌ phosphate + alpha-D-glucose | intracellular | 3.1.3.9 | WKK_RS04740 | -
MNXR14977_i: Polyphosphate:D-glucose 6-phosphotransferase | an oligophosphate + alpha-D-glucose ⇌ an oligophosphate + alpha-D-glucose 6-phosphate(2-) | intracellular | 2.7.1.63 | WKK_RS04740 | -
MNXR14975_i: Polyphosphate:D-glucose 6-phosphotransferase | beta-D-glucose + an oligophosphate ⇌ an oligophosphate + beta-D-glucose 6-phosphate(2-) | intracellular | 2.7.1.63 | WKK_RS04740 | -
MNXR18585_i: ADP:D-glucose 6-phosphotransferase | H(+) + AMP + beta-D-glucose 6-phosphate(2-) ⇌ beta-D-glucose + ADP | intracellular | 2.7.1.147 | WKK_RS04740 | -
MNXR18584_i: ADP:D-glucose 6-phosphotransferase | H(+) + AMP + alpha-D-glucose 6-phosphate(2-) ⇌ ADP + alpha-D-glucose | intracellular | 2.7.1.147 | WKK_RS04740 | -
MNXR39694_i: ATP:D-fructose-6-phosphate 1-phosphotransferase | H(+) + D-fructofuranose 1,6-bisphosphate(4-) + ADP ⇌ ATP + beta-D-fructofuranose 6-phosphate(2-) | intracellular | 2.7.1.11 | - | -

Genes: fba, MetaCyc_GH3T_61_MONOMER, adhP, adhE, WKK_RS04480, WKK_RS04505, MetaCyc_GH3T_30_MONOMER, MetaCyc_GH3T_80_MONOMER, MetaCyc_GH3T_886_MONOMER, MetaCyc_GH3T_919_MONOMER, MetaCyc_GH3T_924_MONOMER, WKK_RS06510, WKK_RS06515, WKK_RS06520, lpdA, MetaCyc_GH3T_1332_MONOMER, pyk, ndk, MetaCyc_GH3T_356_MONOMER, eno, MetaCyc_GH3T_1087_MONOMER, WKK_RS00520, WKK_RS02180, gpmA, WKK_RS06170, MetaCyc_GH3T_109_MONOMER, MetaCyc_GH3T_450_MONOMER, MetaCyc_GH3T_475_MONOMER, gap, tpiA, MetaCyc_GH3T_1086_MONOMER, WKK_RS05160, MetaCyc_GH3T_1059_MONOMER, WKK_RS00625, MetaCyc_GH3T_131_MONOMER, WKK_RS04740, MetaCyc_GH3T_974_MONOMER, WKK_RS05155, WKK_RS05335, MetaCyc_GH3T_1094_MONOMER, MetaCyc_GH3T_1093_MONOMER